Pathway: Biosynthesis of cofactors - Bifidobacterium longum subsp. longum JDM301
KEGG pathway bll01240
Organism: Bifidobacterium longum subsp. longum JDM301 (Prokaryotes > Bacteria > Actinomycetota > Bifidobacterium)
The steps and any description are KEGG's general ones. This genome's genes are matched to them by orthology.
Class: Pathway map

## De novo pyrimidine biosynthesis, glutamine (+ PRPP) => UMP (module M00051, complete in this genome)
Step 1: L-Glutamine => Carbamoyl phosphate. 2 ATP + L-Glutamine + HCO3- + H2O <=> 2 ADP + Orthophosphate + L-Glutamate + Carbamoyl phosphate (R00575, EC 6.3.5.5). Catalysed by carbamoyl-phosphate synthase large subunit: BLJ_1405; carbamoyl-phosphate synthase small subunit: BLJ_1406.
Step 2: Carbamoyl phosphate => N-Carbamoyl-L-aspartate. Carbamoyl phosphate + L-Aspartate <=> Orthophosphate + N-Carbamoyl-L-aspartate (R01397, EC 2.1.3.2). Catalysed by aspartate carbamoyltransferase catalytic subunit: pyrB (BLJ_0950); aspartate carbamoyltransferase regulatory subunit: BLJ_0951.
Step 3: N-Carbamoyl-L-aspartate => (S)-Dihydroorotate. (S)-Dihydroorotate + H2O <=> N-Carbamoyl-L-aspartate (R01993, EC 3.5.2.3). Catalysed by dihydroorotase: BLJ_0952.
Step 4: (S)-Dihydroorotate => Orotate. (S)-Dihydroorotate + Quinone <=> Orotate + Hydroquinone (R01868, EC 1.3.5.2). Catalysed by dihydroorotate dehydrogenase: BLJ_0451. Alternatively: (S)-Dihydroorotate + NAD+ <=> Orotate + H+ + NADH (R01869, EC 1.3.1.14). Catalysed by dihydroorotate dehydrogenase electron transfer subunit: BLJ_0954; dihydroorotate dehydrogenase (NAD+) catalytic subunit: BLJ_0955.
Step 5: Orotate + 5-Phospho-alpha-D-ribose 1-diphosphate => Orotidine 5'-phosphate. Orotidine 5'-phosphate + Diphosphate <=> Orotate + 5-Phospho-alpha-D-ribose 1-diphosphate (R01870, EC 2.4.2.10). Catalysed by orotate phosphoribosyltransferase: pyrE (BLJ_0956).
Step 6: Orotidine 5'-phosphate => UMP. Orotidine 5'-phosphate <=> UMP + CO2 (R00965, EC 4.1.1.23). Catalysed by orotidine-5'-phosphate decarboxylase: BLJ_0953, BLJ_1404.

## NAD biosynthesis, aspartate => quinolinate => NAD (module M00115, complete in this genome)
Step 1: L-Aspartate => Iminoaspartate. L-Aspartate + Oxygen <=> Iminoaspartate + Hydrogen peroxide (R00481, EC 1.4.3.16). Catalysed by L-aspartate oxidase: BLJ_1226.
Step 2: Iminoaspartate => Quinolinate. Quinolinate + 2 H2O + Orthophosphate <=> Iminoaspartate + Glycerone phosphate (R04292, EC 2.5.1.72). Catalysed by quinolinate synthase: BLJ_1227.
Step 3: Quinolinate => Nicotinate D-ribonucleotide. Nicotinate D-ribonucleotide + Diphosphate + CO2 <=> Quinolinate + 5-Phospho-alpha-D-ribose 1-diphosphate (R03348, EC 2.4.2.19). Catalysed by nicotinate-nucleotide pyrophosphorylase (carboxylating): BLJ_1225.
Step 4: Nicotinate D-ribonucleotide => Deamino-NAD+. ATP + Nicotinate D-ribonucleotide <=> Diphosphate + Deamino-NAD+ (R03005, EC 2.7.7.18). Catalysed by nicotinate-nucleotide adenylyltransferase: nadD (BLJ_0674).
Step 5: Deamino-NAD+ => NAD+. ATP + Deamino-NAD+ + L-Glutamine + H2O <=> AMP + Diphosphate + NAD+ + L-Glutamate (R00257, EC 6.3.5.1). Catalysed by NAD+ synthase (glutamine-hydrolysing): BLJ_0777.

## Coenzyme A biosynthesis, pantothenate => CoA (module M00120, complete in this genome)
Step 1: Pantothenate => D-4'-Phosphopantothenate. ATP + Pantothenate <=> ADP + D-4'-Phosphopantothenate (R03018, EC 2.7.1.33). Catalysed by type III pantothenate kinase: BLJ_0525.
Step 2: D-4'-Phosphopantothenate => (R)-4'-Phosphopantothenoyl-L-cysteine. CTP + D-4'-Phosphopantothenate + L-Cysteine <=> CMP + Diphosphate + (R)-4'-Phosphopantothenoyl-L-cysteine (R04231, EC 6.3.2.5). Catalysed by phosphopantothenoylcysteine decarboxylase / phosphopantothenate---cysteine ligase: BLJ_0526.
Step 3: (R)-4'-Phosphopantothenoyl-L-cysteine => Pantetheine 4'-phosphate. (R)-4'-Phosphopantothenoyl-L-cysteine <=> Pantetheine 4'-phosphate + CO2 (R03269, EC 4.1.1.36). Catalysed by phosphopantothenoylcysteine decarboxylase / phosphopantothenate---cysteine ligase: BLJ_0526.
Step 4: Pantetheine 4'-phosphate => Dephospho-CoA. ATP + Pantetheine 4'-phosphate <=> Diphosphate + Dephospho-CoA (R03035, EC 2.7.7.3). Catalysed by pantetheine-phosphate adenylyltransferase: BLJ_0379.
Step 5: Dephospho-CoA => CoA. ATP + Dephospho-CoA <=> ADP + CoA (R00130, EC 2.7.1.24). Catalysed by dephospho-CoA kinase: BLJ_0717.

## C1-unit interconversion, prokaryotes (module M00140, complete in this genome)
Step 1: Tetrahydrofolate => 5,10-Methylenetetrahydrofolate. 5,10-Methylenetetrahydrofolate + Glycine + H2O <=> Tetrahydrofolate + L-Serine (R00945, EC 2.1.2.1). Catalysed by glycine hydroxymethyltransferase: BLJ_0671.
Step 2: 5,10-Methylenetetrahydrofolate <=> 5,10-Methenyltetrahydrofolate. 5,10-Methylenetetrahydrofolate + NADP+ <=> 5,10-Methenyltetrahydrofolate + NADPH (R01220, EC 1.5.1.5). Catalysed by methylenetetrahydrofolate dehydrogenase (NADP+) / methenyltetrahydrofolate cyclohydrolase: BLJ_0715.
Step 3: 5,10-Methenyltetrahydrofolate <=> 10-Formyltetrahydrofolate. 5,10-Methenyltetrahydrofolate + H2O <=> 10-Formyltetrahydrofolate + H+ (R01655, EC 3.5.4.9). Catalysed by methylenetetrahydrofolate dehydrogenase (NADP+) / methenyltetrahydrofolate cyclohydrolase: BLJ_0715.
Step 4: 10-Formyltetrahydrofolate => Tetrahydrofolate. Tetrahydrofolate + Formate + ATP <=> ADP + Orthophosphate + 10-Formyltetrahydrofolate (R00943, EC 6.3.4.3). Catalysed by formate--tetrahydrofolate ligase: BLJ_0160.

## Riboflavin biosynthesis, plants and bacteria, GTP => riboflavin/FMN/FAD (module M00125, partly present)
Step 1: GTP => 2,5-Diamino-6-(5-phospho-D-ribosylamino)pyrimidin-4(3H)-one. GTP + 4 H2O <=> Formate + 2,5-Diamino-6-(5-phospho-D-ribosylamino)pyrimidin-4(3H)-one + 2 Orthophosphate (R00425, EC 3.5.4.25). Catalysed by 3,4-dihydroxy 2-butanone 4-phosphate synthase / GTP cyclohydrolase II: BLJ_0364.
Step 2: 2,5-Diamino-6-(5-phospho-D-ribosylamino)pyrimidin-4(3H)-one => 5-Amino-6-(5'-phosphoribosylamino)uracil. 2,5-Diamino-6-(5-phospho-D-ribosylamino)pyrimidin-4(3H)-one + H2O <=> 5-Amino-6-(5'-phosphoribosylamino)uracil + Ammonia (R03459, EC 3.5.4.26). Catalysed by diaminohydroxyphosphoribosylaminopyrimidine deaminase / 5-amino-6-(5-phosphoribosylamino)uracil reductase: BLJ_0362.
Step 3: 5-Amino-6-(5'-phosphoribosylamino)uracil => 5-Amino-6-(5'-phospho-D-ribitylamino)uracil. 5-Amino-6-(5'-phospho-D-ribitylamino)uracil + NADP+ <=> 5-Amino-6-(5'-phosphoribosylamino)uracil + NADPH + H+ (R03458, EC 1.1.1.193). Catalysed by diaminohydroxyphosphoribosylaminopyrimidine deaminase / 5-amino-6-(5-phosphoribosylamino)uracil reductase: BLJ_0362.
Step 4: 5-Amino-6-(5'-phospho-D-ribitylamino)uracil => 5-Amino-6-(1-D-ribitylamino)uracil. Reaction R07280. No gene is listed for this step.
Step 5: New starting compound: D-Ribulose 5-phosphate => L-3,4-Dihydroxybutan-2-one 4-phosphate. D-Ribulose 5-phosphate <=> L-3,4-Dihydroxybutan-2-one 4-phosphate + Formate (R07281, EC 4.1.99.12). Catalysed by 3,4-dihydroxy 2-butanone 4-phosphate synthase / GTP cyclohydrolase II: BLJ_0364.
Step 6: 5-Amino-6-(1-D-ribitylamino)uracil + L-3,4-Dihydroxybutan-2-one 4-phosphate => 6,7-Dimethyl-8-(D-ribityl)lumazine. 5-Amino-6-(1-D-ribitylamino)uracil + L-3,4-Dihydroxybutan-2-one 4-phosphate <=> 6,7-Dimethyl-8-(D-ribityl)lumazine + 2 H2O + Orthophosphate (R04457, EC 2.5.1.78). Catalysed by 6,7-dimethyl-8-ribityllumazine synthase: ribH (BLJ_0365).
Step 7: 6,7-Dimethyl-8-(D-ribityl)lumazine => Riboflavin. 2 6,7-Dimethyl-8-(D-ribityl)lumazine <=> Riboflavin + 5-Amino-6-(1-D-ribitylamino)uracil (R00066, EC 2.5.1.9). Catalysed by riboflavin synthase: BLJ_0363.
Step 8: Riboflavin => FMN. ATP + Riboflavin <=> ADP + FMN (R00549, EC 2.7.1.26). Catalysed by riboflavin kinase / FMN adenylyltransferase: BLJ_1712.
Step 9: FMN => FAD. ATP + FMN <=> Diphosphate + FAD (R00161, EC 2.7.7.2). Catalysed by riboflavin kinase / FMN adenylyltransferase: BLJ_1712.

## Tetrahydrofolate biosynthesis, GTP => THF (module M00126, partly present)
Step 1: GTP => Formamidopyrimidine nucleoside triphosphate. GTP + H2O <=> Formamidopyrimidine nucleoside triphosphate (R00428, EC 3.5.4.16). Catalysed by GTP cyclohydrolase IA: folE (BLJ_1630).
Step 2: Formamidopyrimidine nucleoside triphosphate => 2,5-Diaminopyrimidine nucleoside triphosphate. Formamidopyrimidine nucleoside triphosphate + H2O <=> 2,5-Diaminopyrimidine nucleoside triphosphate + Formate (R05046, EC 3.5.4.16). Catalysed by GTP cyclohydrolase IA: folE.
Step 3: 2,5-Diaminopyrimidine nucleoside triphosphate <=> 2,5-Diamino-6-(5'-triphosphoryl-3',4'-trihydroxy-2'-oxopentyl)-amino-4-oxopyrimidine (R05048, EC 3.5.4.16). Catalysed by GTP cyclohydrolase IA: folE.
Step 4: 2,5-Diamino-6-(5'-triphosphoryl-3',4'-trihydroxy-2'-oxopentyl)-amino-4-oxopyrimidine => 7,8-Dihydroneopterin 3'-triphosphate. 7,8-Dihydroneopterin 3'-triphosphate + H2O <=> 2,5-Diamino-6-(5'-triphosphoryl-3',4'-trihydroxy-2'-oxopentyl)-amino-4-oxopyrimidine (R04639, EC 3.5.4.16). Catalysed by GTP cyclohydrolase IA: folE.
Step 5: 7,8-Dihydroneopterin 3'-triphosphate => Dihydroneopterin phosphate. Reaction R04638. No gene is listed for this step.
Step 6: Dihydroneopterin phosphate => 7,8-Dihydroneopterin. Reaction R04621. No gene is listed for this step.
Alternative to steps 5-6: 7,8-Dihydroneopterin 3'-triphosphate => 7,8-Dihydroneopterin. 7,8-Dihydroneopterin 3'-triphosphate + 3 H2O <=> 7,8-Dihydroneopterin + 3 Orthophosphate (R04620, EC 3.1.3.1). Catalysed by alkaline phosphatase: BLJ_0122.
Step 7: 7,8-Dihydroneopterin => 6-(Hydroxymethyl)-7,8-dihydropterin. 7,8-Dihydroneopterin <=> Glycolaldehyde + 6-(Hydroxymethyl)-7,8-dihydropterin (R03504, EC 4.1.2.25). Catalysed by dihydroneopterin aldolase / 2-amino-4-hydroxy-6-hydroxymethyldihydropteridine diphosphokinase: BLJ_1628.
Step 8: 6-(Hydroxymethyl)-7,8-dihydropterin => 6-Hydroxymethyl-7,8-dihydropterin diphosphate. ATP + 6-(Hydroxymethyl)-7,8-dihydropterin <=> AMP + 6-Hydroxymethyl-7,8-dihydropterin diphosphate (R03503, EC 2.7.6.3). Catalysed by dihydroneopterin aldolase / 2-amino-4-hydroxy-6-hydroxymethyldihydropteridine diphosphokinase: BLJ_1628.
Step 9: From the product of step 7: 6-(Hydroxymethyl)-7,8-dihydropterin => Dihydropteroate. 6-(Hydroxymethyl)-7,8-dihydropterin + 4-Aminobenzoate <=> Dihydropteroate + H2O (R03066, EC 2.5.1.15). Catalysed by dihydropteroate synthase: BLJ_1629.
Step 10: From the product of step 8: 6-Hydroxymethyl-7,8-dihydropterin diphosphate => Dihydropteroate. 6-Hydroxymethyl-7,8-dihydropterin diphosphate + 4-Aminobenzoate <=> Diphosphate + Dihydropteroate (R03067, EC 2.5.1.15). Catalysed by dihydropteroate synthase: BLJ_1629.
Step 11: Dihydropteroate => Dihydrofolate. ATP + Dihydropteroate + L-Glutamate <=> ADP + Orthophosphate + Dihydrofolate (R02237, EC 6.3.2.12, 6.3.2.17). Catalysed by dihydrofolate synthase / folylpolyglutamate synthase: BLJ_1262.
Step 12: Dihydrofolate <=> Tetrahydrofolate. Tetrahydrofolate + NAD+ <=> Dihydrofolate + NADH + H+ (R00936, EC 1.5.1.3). Catalysed by dihydrofolate reductase: BLJ_1657. Alternatively: Tetrahydrofolate + NADP+ <=> Dihydrofolate + NADPH + H+ (R00939, EC 1.5.1.3). Catalysed by dihydrofolate reductase: BLJ_1657.

## Adenine ribonucleotide biosynthesis, IMP => ADP,ATP (module M00049, partly present)
Step 1: IMP => N6-(1,2-Dicarboxyethyl)-AMP. GTP + IMP + L-Aspartate <=> GDP + Orthophosphate + N6-(1,2-Dicarboxyethyl)-AMP (R01135, EC 6.3.4.4). Catalysed by adenylosuccinate synthase: BLJ_0090.
Step 2: N6-(1,2-Dicarboxyethyl)-AMP => AMP. N6-(1,2-Dicarboxyethyl)-AMP <=> Fumarate + AMP (R01083, EC 4.3.2.2). Catalysed by adenylosuccinate lyase: BLJ_1491.
Step 3: AMP => ADP. ATP + AMP <=> 2 ADP (R00127, EC 2.7.4.3). Catalysed by adenylate kinase: adk (BLJ_1731).
Step 4: ADP => ATP. Reaction R00331. No gene is listed for this step.

## Pyrimidine ribonucleotide biosynthesis, UMP => UDP/UTP,CDP/CTP (module M00052, partly present)
Step 1: UMP <=> UDP. ATP + UMP <=> ADP + UDP (R00158, EC 2.7.4.22). Catalysed by uridylate kinase: BLJ_1101.
Step 2: UDP <=> UTP. Reaction R00156. No gene is listed for this step.
Step 3: UTP => CTP. ATP + UTP + Ammonia <=> ADP + Orthophosphate + CTP (R00571, EC 6.3.4.2). Catalysed by CTP synthase: pyrG (BLJ_0877). Alternatively: ATP + UTP + L-Glutamine + H2O <=> ADP + Orthophosphate + CTP + L-Glutamate (R00573, EC 6.3.4.2). Catalysed by CTP synthase: pyrG.
Step 4: CTP <=> CDP. Reaction R00570. No gene is listed for this step.

## Further reactions
L-Glutamate => L-Glutamyl-tRNA(Glu). tRNA(Glu) + L-Glutamate + ATP <=> L-Glutamyl-tRNA(Glu) + Diphosphate + AMP (R05578, EC 6.1.1.17). Catalysed by glutamyl-tRNA synthetase: gltX (BLJ_0174).
Uroporphyrinogen III => Coproporphyrinogen III. Uroporphyrinogen III <=> Coproporphyrinogen III + 4 CO2 (R03197, EC 4.1.1.37). Catalysed by uroporphyrinogen decarboxylase: BLJ_1395.
1-Deoxy-D-xylulose 5-phosphate + Iminoglycine + Thiocarboxy-[sulfur-carrier protein] => 2-[(2R,5Z)-2-Carboxy-4-methylthiazol-5(2H)-ylidene]ethyl phosphate. 1-Deoxy-D-xylulose 5-phosphate + Iminoglycine + Thiocarboxy-[sulfur-carrier protein] <=> 2-[(2R,5Z)-2-Carboxy-4-methylthiazol-5(2H)-ylidene]ethyl phosphate + Sulfur-carrier protein + 2 H2O (R10247, EC 2.8.1.10). Catalysed by thiazole synthase: thiG (BLJ_0645).
Aminoimidazole ribotide => 4-Amino-2-methyl-5-(phosphooxymethyl)pyrimidine. Aminoimidazole ribotide + S-Adenosyl-L-methionine <=> 4-Amino-2-methyl-5-(phosphooxymethyl)pyrimidine + 5'-Deoxyadenosine + L-Methionine + Formate + CO (R03472, EC 4.1.99.17). Catalysed by phosphomethylpyrimidine synthase: BLJ_1351.
4-Amino-2-methyl-5-(phosphooxymethyl)pyrimidine => 4-Amino-5-hydroxymethyl-2-methylpyrimidine diphosphate. ATP + 4-Amino-2-methyl-5-(phosphooxymethyl)pyrimidine <=> ADP + 4-Amino-5-hydroxymethyl-2-methylpyrimidine diphosphate (R04509, EC 2.7.4.7). Catalysed by hydroxymethylpyrimidine/phosphomethylpyrimidine kinase: BLJ_1353.
1,4-Dihydroxy-2-naphthoate + all-trans-Polyprenyl diphosphate => Demethylmenaquinol. all-trans-Polyprenyl diphosphate + 1,4-Dihydroxy-2-naphthoate <=> Demethylmenaquinol + Diphosphate + CO2 (R10757, EC 2.5.1.74). Catalysed by 1,4-dihydroxy-2-naphthoate polyprenyltransferase: BLJ_1669.
D-Glucose 1-phosphate => UDP-glucose. UTP + D-Glucose 1-phosphate <=> Diphosphate + UDP-glucose (R00289, EC 2.7.7.9). Catalysed by UTP--glucose-1-phosphate uridylyltransferase: BLJ_1032.
UDP-glucose => UDP-glucuronate. UDP-glucose + H2O + 2 NAD+ <=> UDP-glucuronate + 2 NADH + 2 H+ (R00286, EC 1.1.1.22). Catalysed by UDPglucose 6-dehydrogenase: BLJ_1891.
2-Oxo-3-hydroxy-4-phosphobutanoate <=> O-Phospho-4-hydroxy-L-threonine. O-Phospho-4-hydroxy-L-threonine + 2-Oxoglutarate <=> 2-Oxo-3-hydroxy-4-phosphobutanoate + L-Glutamate (R05085, EC 2.6.1.52). Catalysed by phosphoserine aminotransferase: BLJ_1664.
Thiamin monophosphate => Thiamine. Thiamin monophosphate + H2O <=> Thiamine + Orthophosphate (R02135, EC 3.1.3.1). Catalysed by alkaline phosphatase: BLJ_0122.
Thiamine => Thiamin diphosphate. ATP + Thiamine <=> AMP + Thiamin diphosphate (R00619, EC 2.7.6.2). Catalysed by thiamine pyrophosphokinase: BLJ_1236.
L-Valine <=> 3-Methyl-2-oxobutanoic acid. L-Valine + 2-Oxoglutarate <=> 3-Methyl-2-oxobutanoic acid + L-Glutamate (R01214, EC 2.6.1.42). Catalysed by branched-chain amino acid aminotransferase: BLJ_0899.
3-Aminopropanal => beta-Alanine. 3-Aminopropanal + NAD+ + H2O <=> beta-Alanine + NADH + H+ (R00904, EC 1.2.1.3). Catalysed by aldehyde dehydrogenase (NAD+): BLJ_0565.
L-Glutamate => gamma-L-Glutamyl-L-cysteine. ATP + L-Glutamate + L-Cysteine <=> ADP + Orthophosphate + gamma-L-Glutamyl-L-cysteine (R00894, EC 6.3.2.2). Catalysed by glutamate---cysteine ligase: BLJ_1541.
D-Ribose 5-phosphate + D-Glyceraldehyde 3-phosphate + L-Glutamine => Pyridoxal phosphate. D-Ribose 5-phosphate + D-Glyceraldehyde 3-phosphate + L-Glutamine <=> Pyridoxal phosphate + L-Glutamate + 3 H2O + Orthophosphate (R10089, EC 4.3.3.6). Catalysed by pyridoxal 5'-phosphate synthase pdxS subunit: BLJ_0542; pyridoxal 5'-phosphate synthase pdxT subunit: BLJ_0543.
Chorismate => 4-Amino-4-deoxychorismate. Chorismate + L-Glutamine <=> 4-Amino-4-deoxychorismate + L-Glutamate (R01716, EC 2.6.1.85). Catalysed by para-aminobenzoate synthetase component II: BLJ_0050; para-aminobenzoate synthetase component I: BLJ_0361.
4-Amino-4-deoxychorismate => 4-Aminobenzoate. 4-Amino-4-deoxychorismate <=> 4-Aminobenzoate + Pyruvate (R05553, EC 4.1.3.38). Catalysed by 4-amino-4-deoxychorismate lyase: BLJ_0359.
GTP => 7,8-Dihydroneopterin 3'-triphosphate. GTP + H2O <=> 7,8-Dihydroneopterin 3'-triphosphate + Formate (R00424, EC 3.5.4.16). Catalysed by GTP cyclohydrolase IA: folE.
NAD+ => NADP+. ATP + NAD+ <=> ADP + NADP+ (R00104, EC 2.7.1.23). Catalysed by NAD+ kinase: ppnK (BLJ_0658).
Dihydrofolate <=> Folate. Dihydrofolate + NAD+ <=> Folate + NADH + H+ (R02235, EC 1.5.1.3). Catalysed by dihydrofolate reductase: BLJ_1657.
Folate => Tetrahydrofolate. Tetrahydrofolate + 2 NAD+ <=> Folate + 2 NADH + 2 H+ (R00937, EC 1.5.1.3). Catalysed by dihydrofolate reductase: BLJ_1657.
Tetrahydrofolate <=> THF-L-glutamate. ATP + Tetrahydrofolate + L-Glutamate <=> ADP + Orthophosphate + THF-L-glutamate (R00942, EC 6.3.2.17). Catalysed by dihydrofolate synthase / folylpolyglutamate synthase: BLJ_1262.
Folate => Tetrahydrofolate. Tetrahydrofolate + 2 NADP+ <=> Folate + 2 NADPH + 2 H+ (R00940, EC 1.5.1.3). Catalysed by dihydrofolate reductase: BLJ_1657.
Dihydrofolate <=> Folate. Dihydrofolate + NADP+ <=> Folate + NADPH + H+ (R02236, EC 1.5.1.3). Catalysed by dihydrofolate reductase: BLJ_1657.
4-Amino-5-hydroxymethyl-2-methylpyrimidine => 4-Amino-2-methyl-5-(phosphooxymethyl)pyrimidine. ATP + 4-Amino-5-hydroxymethyl-2-methylpyrimidine <=> ADP + 4-Amino-2-methyl-5-(phosphooxymethyl)pyrimidine (R03471, EC 2.7.1.49). Catalysed by hydroxymethylpyrimidine/phosphomethylpyrimidine kinase: BLJ_1353.
5-(2-Hydroxyethyl)-4-methylthiazole => 4-Methyl-5-(2-phosphooxyethyl)thiazole. ATP + 5-(2-Hydroxyethyl)-4-methylthiazole <=> ADP + 4-Methyl-5-(2-phosphooxyethyl)thiazole (R04448, EC 2.7.1.50). Catalysed by hydroxyethylthiazole kinase: BLJ_1350.
Enzyme N6-(dihydrolipoyl)lysine <=> Enzyme N6-(lipoyl)lysine. Enzyme N6-(dihydrolipoyl)lysine + NAD+ <=> Enzyme N6-(lipoyl)lysine + NADH + H+ (R07618, EC 1.8.1.4). Catalysed by dihydrolipoyl dehydrogenase: BLJ_0626.
Pyridoxal <=> Pyridoxal phosphate. ATP + Pyridoxal <=> ADP + Pyridoxal phosphate (R00174, EC 2.7.1.35). Catalysed by pyridoxine kinase: BLJ_0798.
L-Methionine => S-Adenosyl-L-methionine. Orthophosphate + Diphosphate + S-Adenosyl-L-methionine <=> ATP + L-Methionine + H2O (R00177, EC 2.5.1.6). Catalysed by S-adenosylmethionine synthetase: BLJ_1506.
Nicotinamide => Nicotinate. Nicotinamide + H2O <=> Nicotinate + Ammonia (R01268, EC 3.5.1.19). Catalysed by nicotinamidase/pyrazinamidase: BLJ_0849.
Nicotinate => Nicotinate D-ribonucleotide. Nicotinate D-ribonucleotide + Diphosphate + ADP + Orthophosphate <=> Nicotinate + 5-Phospho-alpha-D-ribose 1-diphosphate + ATP + H2O + H+ (R01724, EC 6.3.4.21). Catalysed by nicotinate phosphoribosyltransferase: BLJ_0383.
Pyridoxine <=> Pyridoxine phosphate. ATP + Pyridoxine <=> ADP + Pyridoxine phosphate (R01909, EC 2.7.1.35). Catalysed by pyridoxine kinase: BLJ_0798.
L-Cysteine => [Enzyme]-S-sulfanylcysteine. [Enzyme]-cysteine + L-Cysteine <=> [Enzyme]-S-sulfanylcysteine + L-Alanine (R07460, EC 2.8.1.7). Catalysed by cysteine desulfurase: BLJ_1224.
Octanoic acid => [Lipoyl-carrier protein E2]-N6-octanoyl-L-lysine. ATP + Octanoic acid + Lipoyl-carrier protein E2 <=> [Lipoyl-carrier protein E2]-N6-octanoyl-L-lysine + AMP + Diphosphate (R12429, EC 6.3.1.20). Catalysed by lipoate---protein ligase: BLJ_0447.
7,8-Dihydrobiopterin => Tetrahydrobiopterin. Tetrahydrobiopterin + NADP+ <=> 7,8-Dihydrobiopterin + NADPH + H+ (R11765, EC 1.5.1.3). Catalysed by dihydrofolate reductase: BLJ_1657.
THF-polyglutamate <=> THF-polyglutamate. ATP + THF-polyglutamate(n) + L-Glutamate <=> ADP + Orthophosphate + THF-polyglutamate(n+1) (R04241, EC 6.3.2.17). Catalysed by dihydrofolate synthase / folylpolyglutamate synthase: BLJ_1262.

## Modules complete in this genome
De novo pyrimidine biosynthesis, glutamine (+ PRPP) => UMP (M00051)
C1-unit interconversion, prokaryotes (M00140)
NAD biosynthesis, aspartate => quinolinate => NAD (M00115)
Coenzyme A biosynthesis, pantothenate => CoA (M00120)
Pyridoxal phosphate biosynthesis, R5P + glyceraldehyde-3P + glutamine => pyridoxal-P (M00916)
